Microbial metabolism in diverse environments - Campylobacter vicugnae
KEGG pathway camz01120
Organism: Campylobacter vicugnae (Prokaryotes > Bacteria > Campylobacterota > Campylobacter)
Projected from a reference pathway through KEGG orthologs, so not all of it need apply to this organism.
Class: Pathway map

Pentose phosphate pathway, non-oxidative phase, fructose-6P => ribose-5P (module M00007, complete in this genome)
(1) D-Fructose 6-phosphate + D-Glyceraldehyde 3-phosphate <=> D-Erythrose 4-phosphate + D-Xylulose 5-phosphate (R01067, EC 2.2.1.1). Catalysed by transketolase: tkt (CVIC12175_0084), CVIC12175_0177.
(2) D-Erythrose 4-phosphate + D-Fructose 6-phosphate <=> Sedoheptulose 7-phosphate + D-Glyceraldehyde 3-phosphate. Sedoheptulose 7-phosphate + D-Glyceraldehyde 3-phosphate <=> D-Erythrose 4-phosphate + D-Fructose 6-phosphate (R08575, EC 2.2.1.2). Catalysed by transaldolase: tal (CVIC12175_0269).
(3) Sedoheptulose 7-phosphate + D-Glyceraldehyde 3-phosphate <=> D-Ribose 5-phosphate + D-Xylulose 5-phosphate (R01641, EC 2.2.1.1). Catalysed by transketolase: tkt, CVIC12175_0177.
(4) D-Xylulose 5-phosphate <=> D-Ribulose 5-phosphate. D-Ribulose 5-phosphate <=> D-Xylulose 5-phosphate (R01529, EC 5.1.3.1). Catalysed by ribulose-phosphate 3-epimerase: rpe (CVIC12175_0849).
(5) D-Ribulose 5-phosphate <=> D-Ribose 5-phosphate. D-Ribose 5-phosphate <=> D-Ribulose 5-phosphate (R01056, EC 5.3.1.6). Catalysed by ribose 5-phosphate isomerase B: rpiB (CVIC12175_0932).

Dissimilatory nitrate reduction, nitrate => ammonia (module M00530, complete in this genome)
(1) Nitrate => Nitrite. Nitrite + Acceptor + H2O <=> Nitrate + Reduced acceptor (R00798, EC 1.7.99.-). Catalysed by nitrate reductase (cytochrome): napA (CVIC12175_0926); nitrate reductase (cytochrome), electron transfer subunit: napB (CVIC12175_0923). Alternatively: 2 Ferrocytochrome + Nitrate <=> 2 Ferricytochrome + Nitrite + H2O (R03071, EC 1.9.6.1). Catalysed by nitrate reductase (cytochrome): napA.
(2) Nitrite <=> Ammonia. Ammonia + 2 H2O + 6 Ferricytochrome c <=> Nitrite + 6 Ferrocytochrome c + 6 H+ (R05712, EC 1.7.2.2). Catalysed by nitrite reductase (cytochrome c-552): nrfA (CVIC12175_0145); cytochrome c nitrite reductase small subunit: nrfH (CVIC12175_0144).

Phosphate acetyltransferase-acetate kinase pathway, acetyl-CoA => acetate (module M00579, complete in this genome)
(1) Acetyl-CoA <=> Acetyl phosphate. Acetyl-CoA + Orthophosphate <=> CoA + Acetyl phosphate (R00230, EC 2.3.1.8). Catalysed by phosphate acetyltransferase: pta (CVIC12175_1163).
(2) Acetyl phosphate <=> Acetate. ATP + Acetate <=> ADP + Acetyl phosphate (R00315, EC 2.7.2.1). Catalysed by acetate kinase: ackA (CVIC12175_1164).

Reductive pentose phosphate cycle (Calvin cycle) (module M00165, partly present)
(1) CO2 + D-Ribulose 1,5-bisphosphate <=> 3-Phospho-D-glycerate. Reaction R00024. No gene is listed for this step.
(2) 3-Phospho-D-glycerate <=> 3-Phospho-D-glyceroyl phosphate. ATP + 3-Phospho-D-glycerate <=> ADP + 3-Phospho-D-glyceroyl phosphate (R01512, EC 2.7.2.3). Catalysed by phosphoglycerate kinase: pgk (CVIC12175_1270).
(3) 3-Phospho-D-glyceroyl phosphate <=> D-Glyceraldehyde 3-phosphate. D-Glyceraldehyde 3-phosphate + Orthophosphate + NAD+ <=> 3-Phospho-D-glyceroyl phosphate + NADH + H+ (R01061, EC 1.2.1.12). Catalysed by glyceraldehyde 3-phosphate dehydrogenase (phosphorylating): gapA (CVIC12175_1269).
(4) D-Glyceraldehyde 3-phosphate <=> Glycerone phosphate (R01015, EC 5.3.1.1). Catalysed by triosephosphate isomerase (TIM): tpiA (CVIC12175_1271).
(5) D-Glyceraldehyde 3-phosphate + Glycerone phosphate <=> D-Fructose 1,6-bisphosphate. D-Fructose 1,6-bisphosphate <=> Glycerone phosphate + D-Glyceraldehyde 3-phosphate (R01068, EC 4.1.2.13). Catalysed by fructose-bisphosphate aldolase, class II: fbaA (CVIC12175_0963).
(6) D-Fructose 1,6-bisphosphate <=> D-Fructose 6-phosphate. D-Fructose 1,6-bisphosphate + H2O <=> D-Fructose 6-phosphate + Orthophosphate (R00762, EC 3.1.3.11). Catalysed by fructose-1,6-bisphosphatase I: fbp (CVIC12175_0637).
(7) D-Fructose 6-phosphate + D-Glyceraldehyde 3-phosphate <=> D-Erythrose 4-phosphate + D-Xylulose 5-phosphate. Reaction R01067 (tkt, CVIC12175_0177), as in step 1 of module M00007.
(8) D-Erythrose 4-phosphate + Glycerone phosphate <=> Sedoheptulose 1,7-bisphosphate. Sedoheptulose 1,7-bisphosphate <=> Glycerone phosphate + D-Erythrose 4-phosphate (R01829, EC 4.1.2.13). Catalysed by fructose-bisphosphate aldolase, class II: fbaA.
(9) From the product of step 7: D-Erythrose 4-phosphate + D-Fructose 6-phosphate <=> Sedoheptulose 7-phosphate + D-Glyceraldehyde 3-phosphate. Reaction R08575 (tal), as in step 2 of module M00007.
(10) From the product of step 8: Sedoheptulose 1,7-bisphosphate <=> Sedoheptulose 7-phosphate. Reaction R01845. No gene is listed for this step.
(11) Sedoheptulose 7-phosphate + D-Glyceraldehyde 3-phosphate <=> D-Ribose 5-phosphate + D-Xylulose 5-phosphate. Reaction R01641 (tkt, CVIC12175_0177), as in step 3 of module M00007.
(12) D-Ribose 5-phosphate <=> D-Ribulose 5-phosphate. Reaction R01056 (rpiB), as in step 5 of module M00007.
(13) From the product of step 11: D-Xylulose 5-phosphate <=> D-Ribulose 5-phosphate. Reaction R01529 (rpe), as in step 4 of module M00007.
(14) D-Ribulose 5-phosphate <=> D-Ribulose 1,5-bisphosphate. Reaction R01523. No gene is listed for this step.

Reductive citrate cycle (Arnon-Buchanan cycle) (module M00173, partly present)
(1) Acetyl-CoA <=> Pyruvate. 2 Reduced ferredoxin + Acetyl-CoA + CO2 + 2 H+ <=> 2 Oxidized ferredoxin + Pyruvate + CoA (R01196, EC 1.2.7.1, 1.2.7.11). Catalysed by 2-oxoglutarate/2-oxoacid ferredoxin oxidoreductase subunit alpha: oorA (CVIC12175_0840); 2-oxoglutarate/2-oxoacid ferredoxin oxidoreductase subunit beta: oorB (CVIC12175_0839); pyruvate-ferredoxin/flavodoxin oxidoreductase: por (CVIC12175_1194). Alternatively: Pyruvate + CoA + Oxidized flavodoxin <=> Acetyl-CoA + CO2 + Reduced flavodoxin (R10866, EC 1.2.8.1). Catalysed by pyruvate-ferredoxin/flavodoxin oxidoreductase: por.
(2) Pyruvate <=> Phosphoenolpyruvate. Reaction R00199 or R00206. No gene is listed for this step.
(3) Phosphoenolpyruvate <=> Oxaloacetate. Reaction R00345. No gene is listed for this step.
  Alternative to steps 2-3: Pyruvate <=> Oxaloacetate. ATP + Pyruvate + HCO3- <=> ADP + Orthophosphate + Oxaloacetate (R00344, EC 6.4.1.1). Catalysed by pyruvate carboxylase subunit A: pycA (CVIC12175_0988); pyruvate carboxylase subunit B: pycB (CVIC12175_1078).
(4) Oxaloacetate <=> (S)-Malate. (S)-Malate + NAD+ <=> Oxaloacetate + NADH + H+ (R00342, EC 1.1.1.37). Catalysed by malate dehydrogenase: mdh (CVIC12175_0842).
(5) (S)-Malate <=> Fumarate. (S)-Malate <=> Fumarate + H2O (R01082, EC 4.2.1.2). Catalysed by fumarate hydratase, class II: fumC (CVIC12175_1055).
(6) Fumarate <=> Succinate. Quinone + Succinate <=> Hydroquinone + Fumarate (R02164, EC 1.3.5.1). Catalysed by succinate dehydrogenase flavoprotein subunit: frdA (CVIC12175_1025); succinate dehydrogenase iron-sulfur subunit: frdB (CVIC12175_1026); succinate dehydrogenase subunit C: frdC (CVIC12175_1024).
(7) Succinate <=> Succinyl-CoA. Reaction R00405. No gene is listed for this step.
(8) Succinyl-CoA <=> 2-Oxoglutarate. 2 Reduced ferredoxin + Succinyl-CoA + CO2 + 2 H+ <=> 2 Oxidized ferredoxin + 2-Oxoglutarate + CoA (R01197, EC 1.2.7.11, 1.2.7.3). Catalysed by 2-oxoglutarate/2-oxoacid ferredoxin oxidoreductase subunit alpha: oorA; 2-oxoglutarate/2-oxoacid ferredoxin oxidoreductase subunit beta: oorB; 2-oxoglutarate ferredoxin oxidoreductase subunit delta: oorD (CVIC12175_0841); 2-oxoglutarate ferredoxin oxidoreductase subunit gamma: oorC (CVIC12175_0838).
(9) 2-Oxoglutarate <=> Isocitrate. Isocitrate + NADP+ <=> 2-Oxoglutarate + CO2 + NADPH + H+ (R00267, EC 1.1.1.42). Catalysed by isocitrate dehydrogenase: icd (CVIC12175_0843).
(10) Isocitrate <=> cis-Aconitate. Isocitrate <=> cis-Aconitate + H2O (R01900, EC 4.2.1.3). Catalysed by aconitate hydratase 2 / 2-methylisocitrate dehydratase: acnB (CVIC12175_0970).
(11) cis-Aconitate <=> Citrate. Citrate <=> cis-Aconitate + H2O (R01325, EC 4.2.1.3). Catalysed by aconitate hydratase 2 / 2-methylisocitrate dehydratase: acnB.
(12) Citrate <=> (3S)-Citryl-CoA. Reaction R01322. No gene is listed for this step.
(13) (3S)-Citryl-CoA <=> Oxaloacetate + Acetyl-CoA. Reaction R00354. No gene is listed for this step.

Pentose phosphate pathway (Pentose phosphate cycle) (module M00004, partly present)
(1) beta-D-Glucose 6-phosphate <=> D-Glucono-1,5-lactone 6-phosphate. Reaction R02736 or R10907. No gene is listed for this step.
(2) D-Glucono-1,5-lactone 6-phosphate <=> 6-Phospho-D-gluconate. Reaction R02035. No gene is listed for this step.
(3) 6-Phospho-D-gluconate <=> D-Ribulose 5-phosphate. Reaction R01528 or R10221. No gene is listed for this step.
(4) D-Ribulose 5-phosphate <=> D-Xylulose 5-phosphate. Reaction R01529 (rpe), as in step 4 of module M00007.
(5) From the product of step 3: D-Ribulose 5-phosphate <=> D-Ribose 5-phosphate. Reaction R01056 (rpiB), as in step 5 of module M00007.
(6) D-Ribose 5-phosphate + D-Xylulose 5-phosphate <=> Sedoheptulose 7-phosphate + D-Glyceraldehyde 3-phosphate. Reaction R01641 (tkt, CVIC12175_0177), as in step 3 of module M00007.
(7) Sedoheptulose 7-phosphate + D-Glyceraldehyde 3-phosphate <=> D-Erythrose 4-phosphate + D-Fructose 6-phosphate. Reaction R08575 (tal), as in step 2 of module M00007.
(8) D-Erythrose 4-phosphate + D-Xylulose 5-phosphate <=> D-Fructose 6-phosphate + D-Glyceraldehyde 3-phosphate. Reaction R01067 (tkt, CVIC12175_0177), as in step 1 of module M00007.
(9) D-Fructose 6-phosphate <=> alpha-D-Glucose 6-phosphate. alpha-D-Glucose 6-phosphate <=> D-Fructose 6-phosphate (R13199, EC 5.3.1.9). Catalysed by glucose-6-phosphate isomerase: pgi (CVIC12175_0590).
(10) alpha-D-Glucose 6-phosphate <=> beta-D-Glucose 6-phosphate (R02739, EC 5.3.1.9). Catalysed by glucose-6-phosphate isomerase: pgi.

Methylcitrate cycle (module M00982, partly present)
(1) Oxaloacetate + Propanoyl-CoA <=> 2-Methylcitrate. 2-Methylcitrate + CoA <=> Propanoyl-CoA + Oxaloacetate + H2O (R00931, EC 2.3.3.5). Catalysed by 2-methylcitrate synthase: prpC (CVIC12175_1097).
(2) 2-Methylcitrate <=> 2-Methyl-trans-aconitate. Reaction R11263. No gene is listed for this step.
(3) 2-Methyl-trans-aconitate <=> (Z)-But-2-ene-1,2,3-tricarboxylate. Reaction R11264. No gene is listed for this step.
  Alternative to steps 2-3: 2-Methylcitrate <=> (Z)-But-2-ene-1,2,3-tricarboxylate. 2-Methylcitrate <=> (Z)-But-2-ene-1,2,3-tricarboxylate + H2O (R04424, EC 4.2.1.79). Catalysed by 2-methylcitrate dehydratase: prpD (CVIC12175_1098).
(4) (Z)-But-2-ene-1,2,3-tricarboxylate <=> (2S,3R)-3-Hydroxybutane-1,2,3-tricarboxylate. (2S,3R)-3-Hydroxybutane-1,2,3-tricarboxylate <=> (Z)-But-2-ene-1,2,3-tricarboxylate + H2O (R04425, EC 4.2.1.99). Catalysed by aconitate hydratase 2 / 2-methylisocitrate dehydratase: acnB.
(5) (2S,3R)-3-Hydroxybutane-1,2,3-tricarboxylate <=> Succinate. (2S,3R)-3-Hydroxybutane-1,2,3-tricarboxylate <=> Pyruvate + Succinate (R00409, EC 4.1.3.30). Catalysed by methylisocitrate lyase: prpB (CVIC12175_1096).
(6) Succinate <=> Fumarate. Reaction R02164 (frdA, frdB, frdC), as in step 6 of module M00173.
(7) Fumarate <=> (S)-Malate. Reaction R01082 (fumC), as in step 5 of module M00173.
(8) (S)-Malate <=> Oxaloacetate. Reaction R00342 (mdh), as in step 4 of module M00173. Alternatively: (S)-Malate + Quinone <=> Oxaloacetate + Hydroquinone (R00361, EC 1.1.5.4). Catalysed by malate dehydrogenase (quinone): mqo (CVIC12175_1115).

Further reactions
  Acetyl-CoA <=> Malonyl-CoA. ATP + Acetyl-CoA + HCO3- <=> ADP + Orthophosphate + Malonyl-CoA (R00742, EC 6.4.1.2). Catalysed by acetyl-CoA carboxylase, biotin carboxylase subunit: accC (CVIC12175_0293); acetyl-CoA carboxylase carboxyl transferase subunit alpha: accA (CVIC12175_0391); acetyl-CoA carboxylase carboxyl transferase subunit beta: accD (CVIC12175_1291); acetyl-CoA carboxylase biotin carboxyl carrier protein: accB (CVIC12175_0292).
  2-Hydroxymuconate <=> gamma-Oxalocrotonate (R03966, EC 5.3.2.6). Catalysed by 4-oxalocrotonate tautomerase: CVIC12175_0248, CVIC12175_0282.
  2-Hydroxy-5-methyl-cis,cis-muconate <=> 2-Oxo-5-methyl-cis-muconate (R05389, EC 5.3.2.6). Catalysed by 4-oxalocrotonate tautomerase: CVIC12175_0248, CVIC12175_0282.
  Oxaloacetate + Acetyl-CoA <=> Citrate. Citrate + CoA <=> Acetyl-CoA + H2O + Oxaloacetate (R00351, EC 2.3.3.1, 2.3.3.5). Catalysed by citrate synthase: gltA (CVIC12175_1594); 2-methylcitrate synthase: prpC.
  Isocitrate <=> Oxalosuccinate. Isocitrate + NADP+ <=> Oxalosuccinate + NADPH + H+ (R01899, EC 1.1.1.42). Catalysed by isocitrate dehydrogenase: icd.
  Oxalosuccinate <=> 2-Oxoglutarate. Oxalosuccinate <=> 2-Oxoglutarate + CO2 (R00268, EC 1.1.1.42). Catalysed by isocitrate dehydrogenase: icd.
  2-Oxoglutarate <=> L-Glutamate. L-Glutamate + NADP+ + H2O <=> 2-Oxoglutarate + Ammonia + NADPH + H+ (R00248, EC 1.4.1.4). Catalysed by glutamate dehydrogenase (NADP+): gdhA (CVIC12175_1412).
  Glycine <=> L-Serine. 5,10-Methylenetetrahydrofolate + Glycine + H2O <=> Tetrahydrofolate + L-Serine (R00945, EC 2.1.2.1). Catalysed by glycine hydroxymethyltransferase: glyA (CVIC12175_0696).
  2-Phospho-D-glycerate <=> Phosphoenolpyruvate. 2-Phospho-D-glycerate <=> Phosphoenolpyruvate + H2O (R00658, EC 4.2.1.11). Catalysed by enolase 1/2/3: eno (CVIC12175_0012).
  10-Formyltetrahydrofolate <=> 5,10-Methenyltetrahydrofolate. 5,10-Methenyltetrahydrofolate + H2O <=> 10-Formyltetrahydrofolate + H+ (R01655, EC 3.5.4.9). Catalysed by methylenetetrahydrofolate dehydrogenase (NADP+) / methenyltetrahydrofolate cyclohydrolase: folD (CVIC12175_0934).
  5,10-Methenyltetrahydrofolate <=> 5,10-Methylenetetrahydrofolate. 5,10-Methylenetetrahydrofolate + NADP+ <=> 5,10-Methenyltetrahydrofolate + NADPH (R01220, EC 1.5.1.5). Catalysed by methylenetetrahydrofolate dehydrogenase (NADP+) / methenyltetrahydrofolate cyclohydrolase: folD.
  (2R)-3-Sulfolactate <=> 3-Sulfopyruvate. (2R)-3-Sulfolactate + NAD+ <=> 3-Sulfopyruvate + NADH + H+ (R07136, EC 1.1.1.37). Catalysed by malate dehydrogenase: mdh.
  L-Aspartate <=> 4-Phospho-L-aspartate. ATP + L-Aspartate <=> ADP + 4-Phospho-L-aspartate (R00480, EC 2.7.2.4). Catalysed by aspartate kinase: lysC (CVIC12175_0869).
  4-Phospho-L-aspartate <=> L-Aspartate 4-semialdehyde. L-Aspartate 4-semialdehyde + Orthophosphate + NADP+ <=> 4-Phospho-L-aspartate + NADPH + H+ (R02291, EC 1.2.1.11). Catalysed by aspartate-semialdehyde dehydrogenase: asd (CVIC12175_0298).
  Oxaloacetate <=> Phosphoenolpyruvate. ATP + Oxaloacetate <=> ADP + Phosphoenolpyruvate + CO2 (R00341, EC 4.1.1.49). Catalysed by phosphoenolpyruvate carboxykinase (ATP): pckA (CVIC12175_1079).
  (S)-Malate <=> Pyruvate + CO2. (S)-Malate + NADP+ <=> Pyruvate + CO2 + NADPH + H+ (R00216, EC 1.1.1.40). Catalysed by malate dehydrogenase (oxaloacetate-decarboxylating)(NADP+): mez (CVIC12175_1406).
  Sulfate <=> Adenylyl sulfate. ATP + Sulfate <=> Diphosphate + Adenylyl sulfate (R00529, EC 2.7.7.4). Catalysed by sulfate adenylyltransferase: sat (CVIC12175_1626).
  Nitrous oxide <=> Nitrogen. Nitrogen + 2 Ferricytochrome c + H2O <=> Nitrous oxide + 2 Ferrocytochrome c + 2 H+ (R02804, EC 1.7.2.4). Catalysed by nitrous-oxide reductase: nosZ (CVIC12175_0369).
  Glycolate <=> Glyoxylate. Glycolate + Oxygen <=> Glyoxylate + Hydrogen peroxide (R00475, EC 1.1.3.15). Catalysed by glycolate dehydrogenase FAD-linked subunit: CVIC12175_1160; glycolate dehydrogenase iron-sulfur subunit: CVIC12175_0021.
  Glycolate <=> Glyoxylate. Glycolate + Acceptor <=> Glyoxylate + Reduced acceptor (R00476, EC 1.1.99.14). Catalysed by glycolate dehydrogenase FAD-linked subunit: CVIC12175_1160; glycolate dehydrogenase iron-sulfur subunit: CVIC12175_0021.
  Succinate <=> Succinyl-CoA. Succinyl-CoA + Acetate <=> Acetyl-CoA + Succinate (R10343, EC 2.8.3.18). Catalysed by succinyl-CoA:acetate CoA-transferase: CVIC12175_0735.
  Pyruvate <=> Phosphoenolpyruvate. ATP + Pyruvate <=> ADP + Phosphoenolpyruvate (R00200, EC 2.7.1.40). Catalysed by pyruvate kinase: pykF (CVIC12175_1114).
  L-Glutamate <=> L-Glutamyl-tRNA(Glu). tRNA(Glu) + L-Glutamate + ATP <=> L-Glutamyl-tRNA(Glu) + Diphosphate + AMP (R05578, EC 6.1.1.17). Catalysed by glutamyl-tRNA synthetase: gltX2 (CVIC12175_1405).
  L-Glutamyl-tRNA(Glu) <=> (S)-4-Amino-5-oxopentanoate. L-Glutamyl-tRNA(Glu) + NADPH + H+ <=> (S)-4-Amino-5-oxopentanoate + tRNA(Glu) + NADP+ (R04109, EC 1.2.1.70). Catalysed by glutamyl-tRNA reductase: hemA (CVIC12175_0976).
  (S)-4-Amino-5-oxopentanoate <=> 5-Aminolevulinate. 5-Aminolevulinate <=> (S)-4-Amino-5-oxopentanoate (R02272, EC 5.4.3.8). Catalysed by glutamate-1-semialdehyde 2,1-aminomutase: hemL (CVIC12175_0936).
  5-Aminolevulinate <=> Porphobilinogen. 2 5-Aminolevulinate <=> Porphobilinogen + 2 H2O (R00036, EC 4.2.1.24). Catalysed by porphobilinogen synthase: hemB (CVIC12175_0027).
  Porphobilinogen <=> Hydroxymethylbilane. 4 Porphobilinogen + H2O <=> Hydroxymethylbilane + 4 Ammonia (R00084, EC 2.5.1.61). Catalysed by hydroxymethylbilane synthase: hemC (CVIC12175_0973).
  Hydroxymethylbilane <=> Uroporphyrinogen III. Hydroxymethylbilane <=> Uroporphyrinogen III + H2O (R03165, EC 4.2.1.75). Catalysed by uroporphyrinogen-III synthase: hemD (CVIC12175_0528).
  3-Phospho-D-glycerate <=> 3-Phosphonooxypyruvate. 3-Phospho-D-glycerate + NAD+ <=> 3-Phosphonooxypyruvate + NADH + H+ (R01513, EC 1.1.1.95). Catalysed by D-3-phosphoglycerate dehydrogenase / 2-oxoglutarate reductase: serA (CVIC12175_0566).
  D-Ribose 5-phosphate <=> 5-Phospho-alpha-D-ribose 1-diphosphate. ATP + D-Ribose 5-phosphate <=> AMP + 5-Phospho-alpha-D-ribose 1-diphosphate (R01049, EC 2.7.6.1). Catalysed by ribose-phosphate pyrophosphokinase: prs (CVIC12175_0211).
  D-Lysine <=> 6-Amino-2-oxohexanoate. D-Lysine + 2-Oxo acid <=> 6-Amino-2-oxohexanoate + D-Amino acid (R02851, EC 2.6.1.21). Catalysed by D-alanine transaminase: CVIC12175_0482.
  L-Serine <=> O-Acetyl-L-serine. L-Serine + Acetyl-CoA <=> O-Acetyl-L-serine + CoA (R00586, EC 2.3.1.30). Catalysed by serine O-acetyltransferase: cysE (CVIC12175_0673).
  Hydrogen sulfide + O-Acetyl-L-serine <=> Acetate + L-Cysteine. O-Acetyl-L-serine + Hydrogen sulfide <=> L-Cysteine + Acetate (R00897, EC 2.5.1.47). Catalysed by cysteine synthase: cysK (CVIC12175_0760).
  L-Serine <=> 5,10-Methylenetetrahydromethanopterin. L-Serine + 5,6,7,8-Tetrahydromethanopterin <=> 5,10-Methylenetetrahydromethanopterin + Glycine + H2O (R09099, EC 2.1.2.1). Catalysed by glycine hydroxymethyltransferase: glyA.
  2-Phospho-D-glycerate <=> 3-Phospho-D-glycerate (R01518, EC 5.4.2.12). Catalysed by 2,3-bisphosphoglycerate-independent phosphoglycerate mutase: pgm (CVIC12175_0395).
  alpha-D-Glucose 6-phosphate <=> beta-D-Fructose 6-phosphate (R02740, EC 5.3.1.9). Catalysed by glucose-6-phosphate isomerase: pgi.
  4-Hydroxybenzoate <=> Phenol. 4-Hydroxybenzoate <=> Phenol + CO2 (R01238, EC 4.1.1.61). Catalysed by flavin prenyltransferase: ubiX (CVIC12175_0111).
  Formate <=> CO2. Formate + NAD+ <=> H+ + CO2 + NADH (R00519, EC 1.17.1.9). Catalysed by formate dehydrogenase iron-sulfur subunit: CVIC12175_1132.
  L-Aspartate 4-semialdehyde <=> (2S,4S)-4-Hydroxy-2,3,4,5-tetrahydrodipicolinate. L-Aspartate 4-semialdehyde + Pyruvate <=> (2S,4S)-4-Hydroxy-2,3,4,5-tetrahydrodipicolinate + H2O (R10147, EC 4.3.3.7). Catalysed by 4-hydroxy-tetrahydrodipicolinate synthase: dapA (CVIC12175_0888).
  Ammonia <=> L-Glutamine. ATP + L-Glutamate + Ammonia <=> ADP + Orthophosphate + L-Glutamine (R00253, EC 6.3.1.2). Catalysed by glutamine synthetase: glnA (CVIC12175_0823).
  3'-Phosphoadenylyl sulfate <=> Adenylyl sulfate. 3'-Phosphoadenylyl sulfate + H2O <=> Adenylyl sulfate + Orthophosphate (R00508, EC 3.1.3.7). Catalysed by 3'(2'), 5'-bisphosphate nucleotidase: cysQ (CVIC12175_1593).
  Hydrogen sulfide <=> Polysulfide. n Hydrogen sulfide + n Quinone <=> Polysulfide + n Hydroquinone (R10152, EC 1.8.5.4). Catalysed by sulfide:quinone oxidoreductase: CVIC12175_1134.
  D-Glucose 1-phosphate <=> UDP-glucose. UTP + D-Glucose 1-phosphate <=> Diphosphate + UDP-glucose (R00289, EC 2.7.7.9). Catalysed by UTP--glucose-1-phosphate uridylyltransferase: galU (CVIC12175_0589).
  O-Phospho-L-serine <=> L-Serine. O-Phospho-L-serine + H2O <=> L-Serine + Orthophosphate (R00582, EC 3.1.3.3). Catalysed by phosphoserine phosphatase: serB (CVIC12175_0268).
  Ethanol <=> Acetaldehyde. Ethanol + NADP+ <=> Acetaldehyde + NADPH + H+ (R00746, EC 1.1.1.2). Catalysed by alcohol dehydrogenase (NADP+): CVIC12175_0100.
  D-Fructose 1-phosphate <=> Glycerone phosphate. D-Fructose 1-phosphate <=> Glycerone phosphate + D-Glyceraldehyde (R02568, EC 4.1.2.13). Catalysed by fructose-bisphosphate aldolase, class II: fbaA.
  D-Glucose 1-phosphate <=> alpha-D-Glucose 6-phosphate (R00959, EC 5.4.2.2). Catalysed by phosphomannomutase / phosphoglucomutase: CVIC12175_0609.
  L-Homoserine <=> O-Phospho-L-homoserine. ATP + L-Homoserine <=> ADP + O-Phospho-L-homoserine (R01771, EC 2.7.1.39). Catalysed by homoserine kinase: thrB (CVIC12175_1361).
  O-Phospho-L-homoserine <=> L-Threonine. O-Phospho-L-homoserine + H2O <=> L-Threonine + Orthophosphate (R01466, EC 4.2.3.1). Catalysed by threonine synthase: thrC (CVIC12175_0739).
  L-Homoserine <=> L-Aspartate 4-semialdehyde. L-Homoserine + NAD+ <=> L-Aspartate 4-semialdehyde + NADH + H+ (R01773, EC 1.1.1.3). Catalysed by homoserine dehydrogenase: hom (CVIC12175_1248).
  L-Homoserine <=> L-Aspartate 4-semialdehyde. L-Homoserine + NADP+ <=> L-Aspartate 4-semialdehyde + NADPH + H+ (R01775, EC 1.1.1.3). Catalysed by homoserine dehydrogenase: hom.
  L-Homoserine <=> O-Succinyl-L-homoserine. Succinyl-CoA + L-Homoserine <=> CoA + O-Succinyl-L-homoserine (R01777, EC 2.3.1.46). Catalysed by homoserine O-acetyltransferase/O-succinyltransferase: metX (CVIC12175_1035).
  Trimethylamine N-oxide <=> Trimethylamine. Trimethylamine + 2 Ferricytochrome c + H2O <=> Trimethylamine N-oxide + 2 Ferrocytochrome c + 2 H+ (R02560, EC 1.7.2.3). Catalysed by trimethylamine-N-oxide reductase (cytochrome c): CVIC12175_0041.
  N-Succinyl-LL-2,6-diaminoheptanedioate <=> LL-2,6-Diaminoheptanedioate. N-Succinyl-LL-2,6-diaminoheptanedioate + H2O <=> Succinate + LL-2,6-Diaminoheptanedioate (R02734, EC 3.5.1.18). Catalysed by succinyl-diaminopimelate desuccinylase: dapE (CVIC12175_0635).
  LL-2,6-Diaminoheptanedioate <=> meso-2,6-Diaminoheptanedioate (R02735, EC 5.1.1.7). Catalysed by diaminopimelate epimerase: dapF (CVIC12175_1583).
  meso-2,6-Diaminoheptanedioate <=> L-Lysine. meso-2,6-Diaminoheptanedioate <=> L-Lysine + CO2 (R00451, EC 4.1.1.20). Catalysed by diaminopimelate decarboxylase: lysA (CVIC12175_1309).
  L-Fuculose 1-phosphate <=> (S)-Lactaldehyde + Glycerone phosphate. L-Fuculose 1-phosphate <=> Glycerone phosphate + (S)-Lactaldehyde (R02262, EC 4.1.2.17). Catalysed by L-fuculose-phosphate aldolase: CVIC12175_0487.
  D-Allose 6-phosphate <=> D-Allulose 6-phosphate (R09030, EC 5.3.1.6). Catalysed by ribose 5-phosphate isomerase B: rpiB.
  O-Phospho-L-serine <=> 3-Phosphonooxypyruvate. O-Phospho-L-serine + 2-Oxoglutarate <=> 3-Phosphonooxypyruvate + L-Glutamate (R04173, EC 2.6.1.52). Catalysed by phosphoserine aminotransferase: serC (CVIC12175_1294).
  2,3,4,5-Tetrahydrodipicolinate <=> (2S,4S)-4-Hydroxy-2,3,4,5-tetrahydrodipicolinate. 2,3,4,5-Tetrahydrodipicolinate + NAD+ + H2O <=> (2S,4S)-4-Hydroxy-2,3,4,5-tetrahydrodipicolinate + NADH + H+ (R04198, EC 1.17.1.8). Catalysed by 4-hydroxy-tetrahydrodipicolinate reductase: dapB (CVIC12175_1244).
  2,3,4,5-Tetrahydrodipicolinate <=> (2S,4S)-4-Hydroxy-2,3,4,5-tetrahydrodipicolinate. 2,3,4,5-Tetrahydrodipicolinate + NADP+ + H2O <=> (2S,4S)-4-Hydroxy-2,3,4,5-tetrahydrodipicolinate + NADPH + H+ (R04199, EC 1.17.1.8). Catalysed by 4-hydroxy-tetrahydrodipicolinate reductase: dapB.
  2,3,4,5-Tetrahydrodipicolinate <=> N-Succinyl-2-L-amino-6-oxoheptanedioate. Succinyl-CoA + 2,3,4,5-Tetrahydrodipicolinate + H2O <=> CoA + N-Succinyl-2-L-amino-6-oxoheptanedioate (R04365, EC 2.3.1.117). Catalysed by 2,3,4,5-tetrahydropyridine-2,6-dicarboxylate N-succinyltransferase: dapD (CVIC12175_1239).
  N-Succinyl-LL-2,6-diaminoheptanedioate <=> N-Succinyl-2-L-amino-6-oxoheptanedioate. N-Succinyl-LL-2,6-diaminoheptanedioate + 2-Oxoglutarate <=> N-Succinyl-2-L-amino-6-oxoheptanedioate + L-Glutamate (R04475, EC 2.6.1.17). Catalysed by acetylornithine/N-succinyldiaminopimelate aminotransferase: argD (CVIC12175_0835).
  Phenylacetonitrile <=> Phenylacetic acid. Phenylacetonitrile + 2 H2O <=> Phenylacetic acid + Ammonia (R07855, EC 3.5.5.1). Catalysed by nitrilase: CVIC12175_1033.
  Benzonitrile <=> Benzoate. Benzonitrile + 2 H2O <=> Benzoate + Ammonia (R05591, EC 3.5.5.1). Catalysed by nitrilase: CVIC12175_1033.

Modules complete in this genome
  Pentose phosphate pathway, non-oxidative phase, fructose-6P => ribose-5P (M00007)
  Dissimilatory nitrate reduction, nitrate => ammonia (M00530)
  Phosphate acetyltransferase-acetate kinase pathway, acetyl-CoA => acetate (M00579)

Related pathways
  Glycolysis / Gluconeogenesis; Citrate cycle (TCA cycle); Pentose phosphate pathway; Fructose and mannose metabolism; Purine metabolism; Glycine, serine and threonine metabolism; Lysine biosynthesis; Tyrosine metabolism; Phenylalanine metabolism; Pyruvate metabolism; Aminobenzoate degradation; Glyoxylate and dicarboxylate metabolism; Methane metabolism; Carbon fixation by Calvin cycle; Other carbon fixation pathways; Vitamin B6 metabolism; Nicotinate and nicotinamide metabolism; Nitrogen metabolism; Sulfur metabolism
